toxoflavin biosynthesis in an organism or community that the file does not name
Subsystem of filtered-Reactions.tbl (DriesClose/Validation-PaRMMoSaHN), a genome-scale metabolic model of an organism or community that the file does not name. It holds 5 reactions and 2 genes.

reaction | equation | compartment | EC | gene rule | PMID
GTP 7,8-8,9-dihydrolase (diphosphate-forming) | 3 H2O + GTP => PPi + 3 H+ + Formate + 2,5-Diamino-6-(5'-phosphoribosylamino)-4-pyrimidineone | cytosol | 3.5.4.25 | HFBJIN_06875 | -
2,5-Diamino-6-hydroxy-4-(5-phosphoribosylamino)-pyrimidine 2-aminohydrolase | H2O + H+ + 2,5-Diamino-6-(5'-phosphoribosylamino)-4-pyrimidineone => NH3 + 5-Amino-6--5-phosphoribosylaminouracil | cytosol | 3.5.4.26 | HFBJIN_06865 | -
5-amino-6-(5-phosphoribitylamino)uracil:NADP+ 1'-oxidoreductase | NADP + 5-Amino-6--5-phosphoribitylaminouracil <=> H+ + NADPH + 5-Amino-6--5-phosphoribosylaminouracil | cytosol | 1.1.1.193 | HFBJIN_06865 | -
2,5-diamino-6-ribitylamino-4(3H)-pyrimidinone 5'-phosphate deaminase | H2O + H+ + 2,5-diamino-6-ribitylamino-4(3H)-pyrimidinone 5'-phosphate => NH3 + 5-Amino-6--5-phosphoribitylaminouracil | cytosol | 3.5.4.26 | HFBJIN_06865 | -
pyrimidine phosphatase | H2O + 5-Amino-6--5-phosphoribitylaminouracil => Phosphate + 4--1-D-Ribitylamino-5-aminouracil | cytosol | 3.1.3.104 | - | -